UTI89 (PaulineGHG/aucomana): palmitate biosynthesis II (type II fatty acid synthase)
Organism: an organism or community that the file does not name
29 reactions and 8 genes.

1. long chain fatty acid CoA-ligase
   laurate + CoA + ATP -> lauroyl-CoA + diphosphate + AMP  (cytosol)
   Genes: (UTI89_C1999) or (UTI89_C2907)

2. acetoacetyl-[acyl-carrier protein] reductase
   an acetoacetyl-[acp] + NADPH + H+ -> a (3R)-3-hydroxybutanoyl-[acp] + NADP+  (cytosol)
   Genes: UTI89_C1218

3. (3R)-3-hydroxybutanoyl-[acyl-carrier-protein] hydratase
   a (3R)-3-hydroxybutanoyl-[acp] -> H2O + a (2E)-but-2-enoyl-[acp]  (cytosol)
   Genes: UTI89_C1019

4. crotonyl-[acp] reductase
   a (2E)-but-2-enoyl-[acp] + H+ + NADH -> a butanoyl-[acp] + NAD+  (cytosol)
   Genes: UTI89_C1561

5. 3-oxo-hexanoyl-[acyl-carrier protein] synthase
   a butanoyl-[acp] + a malonyl-[acp] + H+ -> CO2 + a 3-oxohexanoyl-[acp] + a soluble [acyl-carrier protein]  (cytosol)
   Genes: (UTI89_C1216) or (UTI89_C1221) or (UTI89_C2608)

6. 3-hydroxyhexanoyl-[acyl-carrier protein] reductase
   a 3-oxohexanoyl-[acp] + NADPH + H+ -> a (3R)-3-hydroxyhexanoyl-[acp] + NADP+  (cytosol)
   Genes: UTI89_C1218

7. 3-hydroxydecanoyl-[acyl-carrier-protein] dehydratase
   a (3R)-3-hydroxyhexanoyl-[acp] -> a (2E)-hex-2-enoyl-[acp] + H2O  (cytosol)
   Genes: UTI89_C1019

8. trans hex-2-enoyl-[acp]-reductase
   H+ + NADH + a (2E)-hex-2-enoyl-[acp] -> a hexanoyl-[acp] + NAD+  (cytosol)
   Genes: UTI89_C1561

9. 3-oxo-octanoyl-[acyl-carrier protein] synthase
   a hexanoyl-[acp] + a malonyl-[acp] + H+ -> a 3-oxooctanoyl-[acp] + CO2 + a soluble [acyl-carrier protein]  (cytosol)
   Genes: (UTI89_C1216) or (UTI89_C1221) or (UTI89_C2608)

10. 3-oxo-octanoyl-[acyl-carrier protein] reductase
   a 3-oxooctanoyl-[acp] + H+ + NADPH -> NADP+ + a (3R)-3-hydroxyoctanoyl-[acp]  (cytosol)
   Genes: UTI89_C1218

11. 3-hydroxydecanoyl-[acyl-carrier-protein] dehydratase
   a (3R)-3-hydroxyoctanoyl-[acp] -> a (2E)-oct-2-enoyl-[acp] + H2O  (cytosol)
   Genes: UTI89_C1019

12. trans oct-2-enoyl-[acp] reductase
   a (2E)-oct-2-enoyl-[acp] + NADH + H+ -> an octanoyl-[acp] + NAD+  (cytosol)
   Genes: UTI89_C1561

13. 3-oxo-decanoyl-[acyl-carrier protein] synthase
   an octanoyl-[acp] + a malonyl-[acp] + H+ -> a 3-oxodecanoyl-[acp] + CO2 + a soluble [acyl-carrier protein]  (cytosol)
   Genes: (UTI89_C1221) or (UTI89_C1216) or (UTI89_C2608)

14. 3-oxo-decanoyl-[acyl-carrier protein] reductase
   a 3-oxodecanoyl-[acp] + NADPH + H+ -> a (3R)-3-hydroxydecanoyl-[acp] + NADP+  (cytosol)
   Genes: UTI89_C1218

15. 3-hydroxydecanoyl-[acyl-carrier-protein] dehydratase
   a (3R)-3-hydroxydecanoyl-[acp] -> a (2E)-dec-2-enoyl-[acp] + H2O  (cytosol)
   Genes: UTI89_C1019

16. trans-Δ2-decenoyl-[acp]-reductase
   NADH + a (2E)-dec-2-enoyl-[acp] + H+ -> NAD+ + a decanoyl-[acyl-carrier protein]  (cytosol)
   Genes: UTI89_C1561

17. 3-oxo-dodecanoyl-[acyl-carrier protein] synthase
   a decanoyl-[acyl-carrier protein] + a malonyl-[acp] + H+ -> a 3-oxododecanoyl-[acp] + CO2 + a soluble [acyl-carrier protein]  (cytosol)
   Genes: (UTI89_C1216) or (UTI89_C1221) or (UTI89_C2608)

18. 3-oxo-dodecanoyl-[acyl-carrier protein] reductase
   a 3-oxododecanoyl-[acp] + NADPH + H+ -> a (3R)-3-hydroxydodecanoyl-[acp] + NADP+  (cytosol)
   Genes: UTI89_C1218

19. 3-hydroxydecanoyl-[acyl-carrier-protein] dehydratase
   a (3R)-3-hydroxydodecanoyl-[acp] -> a (2E)-dodec-2-enoyl-[acp] + H2O  (cytosol)
   Genes: UTI89_C1019

20. trans dodec-2-enoyl-[acp] reductase
   NADH + H+ + a (2E)-dodec-2-enoyl-[acp] -> NAD+ + a dodecanoyl-[acp]  (cytosol)
   Genes: UTI89_C1561

21. bifunctional beta-ketoacyl-ACP synthase I/malonyl-ACP decarboxylase
   a dodecanoyl-[acp] + a malonyl-[acp] + H+ -> a 3-oxotetradecanoyl-[acp] + CO2 + a soluble [acyl-carrier protein]  (cytosol)
   Genes: (UTI89_C1216) or (UTI89_C1221) or (UTI89_C2608)

22. 3-oxo-meristoyl-[acyl-carrier protein] reductase
   a 3-oxotetradecanoyl-[acp] + NADPH + H+ -> a (3R)-3-hydroxytetradecanoyl-[acp] + NADP+  (cytosol)
   Genes: UTI89_C1218

23. 3-hydroxydecanoyl-[acyl-carrier-protein] dehydratase
   a (3R)-3-hydroxytetradecanoyl-[acp] -> a (2E)-tetradec-2-enoyl-[acp] + H2O  (cytosol)
   Genes: UTI89_C1019

24. trans tetradec-2-enoyl-[acp] reductase
   a (2E)-tetradec-2-enoyl-[acp] + NADH + H+ -> a myristoyl-[acp] + NAD+  (cytosol)
   Genes: UTI89_C1561

25. 3-oxo-palmitoyl-[acyl-carrier protein] synthase
   a myristoyl-[acp] + a malonyl-[acp] + H+ -> a 3-oxohexadecanoyl-[acp] + CO2 + a soluble [acyl-carrier protein]  (cytosol)
   Genes: (UTI89_C1221) or (UTI89_C1216) or (UTI89_C2608)

26. 3-oxo-palmitoyl-[acyl-carrier protein] reductase
   NADPH + a 3-oxohexadecanoyl-[acp] + H+ -> a (3R)-3-hydroxyhexadecanoyl-[acp] + NADP+  (cytosol)
   Genes: UTI89_C1218

27. 3-hydroxydecanoyl-[acyl-carrier-protein] dehydratase
   a (3R)-3-hydroxyhexadecanoyl-[acp] -> H2O + a (2E)-hexadec-2-enoyl-[acp]  (cytosol)
   Genes: UTI89_C1019

28. trans hexadecenoyl-[acp] reductase
   a (2E)-hexadec-2-enoyl-[acp] + NADH + H+ -> a palmitoyl-[acp] + NAD+  (cytosol)
   Genes: UTI89_C1561

29. long chain fatty acid CoA-ligase
   palmitate + CoA + ATP -> palmitoyl-CoA + diphosphate + AMP  (cytosol)
   Genes: (UTI89_C1999) or (UTI89_C2907)

Genes: UTI89_C1019, UTI89_C1999, UTI89_C2907, UTI89_C1218, UTI89_C1216, UTI89_C1221, UTI89_C2608, UTI89_C1561